AGORA 1.03 Kandleria vitulina DSM 20405: Histidine metabolism
Organism: Kandleria vitulina DSM 20405
13 reactions and 15 genes.

- ATP + 5-Phospho-alpha-D-ribose 1-diphosphate -> Diphosphate + 1-(5-Phosphoribosyl)-ATP in the cytosol. ATP phosphoribosyltransferase (EC 2.4.2.17), encoded by g.241318.CDS.1627 or (unknown gene and g.241318.CDS.1600).
- H2O + 1-(5-Phosphoribosyl)-ATP -> H+ + Diphosphate + 1-(5-Phosphoribosyl)-AMP in the cytosol. phosphoribosyl-ATP pyrophosphatase (EC 3.6.1.31), encoded by g.241318.CDS.955 and g.241318.CDS.955.
- H2O + 1-(5-Phosphoribosyl)-AMP -> 1-(5-Phosphoribosyl)-5-[(5-phosphoribosylamino)methylideneamino]imidazole-4-carboxamide in the cytosol. phosphoribosyl-AMP cyclohydrolase (EC 3.5.4.19), encoded by g.241318.CDS.955 and g.241318.CDS.955.
- 1-(5-Phosphoribosyl)-5-[(5-phosphoribosylamino)methylideneamino]imidazole-4-carboxamide <-> 5-[(5-phospho-1-deoxyribulos-1-ylamino)methylideneamino]-1-(5-phosphoribosyl)imidazole-4-carboxamide in the cytosol. 1-(5-phosphoribosyl)-5-[(5-phosphoribosylamino)methylideneamino)imidazole-4-carboxamide isomerase (EC 5.3.1.16), encoded by g.241318.CDS.1194.
- L-glutamine + 5-[(5-phospho-1-deoxyribulos-1-ylamino)methylideneamino]-1-(5-phosphoribosyl)imidazole-4-carboxamide -> 5-Amino-1-(5-Phospho-D-ribosyl)imidazole-4-carboxamide + D-erythro-1-(Imidazol-4-yl)glycerol 3-phosphate + L-glutamate(1-) + H+ in the cytosol. Imidazole-glycerol-3-phosphate synthase (EC 2.4.2.-, 4.1.3.-, 4.3.2.), encoded by g.241318.CDS.1768 and g.241318.CDS.975.
- D-erythro-1-(Imidazol-4-yl)glycerol 3-phosphate -> H2O + 3-(Imidazol-4-yl)-2-oxopropyl phosphate in the cytosol. imidazoleglycerol-phosphate dehydratase (EC 4.2.1.19), encoded by g.241318.CDS.1391.
- 2-Oxoglutarate + L-Histidinol phosphate <-> L-glutamate(1-) + 3-(Imidazol-4-yl)-2-oxopropyl phosphate in the cytosol. Histidinol-phosphate aminotransferase (EC 2.6.1.9), encoded by unknown gene and g.241318.CDS.1688.
- N-Formimidoyl-L-glutamate + H2O + H+ -> Formamide + L-glutamate(1-) in the cytosol. formimidoylglutamase (EC 3.5.3.8), encoded by g.241318.CDS.103 or g.241318.CDS.1741.
- H2O + L-Histidinol phosphate -> L-Histidinol + phosphate in the cytosol. histidinol-phosphatase (EC 3.1.3.15), encoded by g.241318.CDS.1205 or g.241318.CDS.1623 or g.241318.CDS.1903.
- H2O + L-Histidinol + 2 NAD+ -> 3 H+ + L-histidine + 2 NADH in the cytosol. histidinol dehydrogenase (EC 1.1.1.23), encoded by g.241318.CDS.1306.
- L-Histidinol + NAD+ <-> H+ + L-Histidinal + NADH in the cytosol. L-histidinol:NAD+ oxidoreductase, encoded by g.241318.CDS.1306 or g.241318.CDS.1306.
- H2O + L-Histidinal + NAD+ -> 2 H+ + L-histidine + NADH in the cytosol. L-histidinal:NAD+ oxidoreductase, encoded by g.241318.CDS.1306 or g.241318.CDS.1306.
- H2O + imidazole-4-acetaldehyde + NAD+ -> 2 H+ + imidazol-4-ylacetate + NADH in the cytosol. Imidazole Acetaldeyde Dehydrogenase (EC 1.2.1.3), encoded by g.241318.CDS.1992.